Cardiolipin Biosynthesis CL(a-13:0/i-14:0/i-22:0/a-21:0) (SMP0046190, PW047096)

Organism: Homo sapiens
Category: Disease

Summary
Cardiolipin (CL) is an important component of the inner mitochondrial membrane where it constitutes about 20% of the total lipid composition. It is essential for the optimal function of numerous enzymes that are involved in mitochondrial energy metabolism. (Wikipedia) Cardiolipin biosynthesis occurs mainly in the mitochondria, but there also exists an alternative synthesis route for CDP-diacylglycerol that takes place in the endoplasmic reticulum. This second route may supplement this pathway. All membrane-localized enzymes are coloured dark green in the image. First, dihydroxyacetone phosphate (or glycerone phosphate) from glycolysis is used by the cytosolic enzyme glycerol-3-phosphate dehydrogenase [NAD(+)] to synthesize sn-glycerol 3-phosphate. Second, the mitochondrial outer membrane enzyme glycerol-3-phosphate acyltransferase esterifies an acyl-group to the sn-1 position of sn-glycerol 3-phosphate to form 1-acyl-sn-glycerol 3-phosphate (lysophosphatidic acid or LPA). Third, the enzyme 1-acyl-sn-glycerol-3-phosphate acyltransferase converts LPA into phosphatidic acid (PA or 1,2-diacyl-sn-glycerol 3-phosphate) by esterifying an acyl-group to the sn-2 position of the glycerol backbone. PA is then transferred to the inner mitochondrial membrane to continue cardiolipin synthesis. Fourth, magnesium-dependent phosphatidate cytidylyltransferase catalyzes the conversion of PA into CDP-diacylglycerol. Fifth, CDP-diacylglycerol--glycerol-3-phosphate 3-phosphatidyltransferase synthesizes phosphatidylglycerophosphate (PGP). Sixth, phosphatidylglycerophosphatase and protein-tyrosine phosphatase dephosphorylates PGP to form phosphatidylglycerol (PG). Last, cardiolipin synthase catalyzes the synthesis of cardiolipin by transferring a phosphatidyl group from a second CDP-diacylglycerol to PG. It requires a divalent metal cation cofactor. Newly synthesized cardiolipins undergo remodeling, a process carried out by the enzyme tafazzin. A mutated tafazzin gene disrupts this post-synthetic remodeling and causes Barth syndrome (BTHS), an X-linked human disease (PMID: 16973164). BTHS patients seem to lack acyl specificity and consequently, many potential cardiolipin species can exist (PMID: 16226238).

Proteins
Phosphatidate cytidylyltransferase 2 (CDS2, O95674); Cardiolipin synthase (CRLS1, Q9UJA2); CDP-diacylglycerol--glycerol-3-phosphate 3-phosphatidyltransferase, mitochondrial (PGS1, Q32NB8); Glycerol-3-phosphate acyltransferase 1, mitochondrial (GPAM, Q9HCL2); Glycerol-3-phosphate dehydrogenase [NAD(+)], cytoplasmic (GPD1, P21695); Phosphatidylglycerophosphatase and protein-tyrosine phosphatase 1 (PTPMT1, Q8WUK0); 1-acyl-sn-glycerol-3-phosphate acyltransferase epsilon (AGPAT5, Q9NUQ2)

Metabolites
Anteisotridecanoyl-CoA; CDP-DG(a-13:0/i-14:0); CDP-DG(i-22:0/a-21:0); CL(a-13:0/i-14:0/i-22:0/a-21:0); Coenzyme A; Cytidine monophosphate; Cytidine triphosphate; Dihydroxyacetone phosphate; Glycerol 3-phosphate; Hydrogen Ion; Isotetradecanoyl-CoA; LPA(a-13:0/0:0); NAD; NADH; PA(a-13:0/i-14:0); PG(a-13:0/i-14:0); PGP(a-13:0/i-14:0); Phosphate; Pyrophosphate; Water

Reactions and transport
1. NADH + Dihydroxyacetone phosphate + Hydrogen Ion => NAD + Glycerol 3-phosphate; catalyst: Glycerol-3-phosphate dehydrogenase [NAD(+)], cytoplasmic (GPD1)
2. Anteisotridecanoyl-CoA + Glycerol 3-phosphate => Coenzyme A + LPA(a-13:0/0:0); catalyst: Glycerol-3-phosphate acyltransferase 1, mitochondrial (GPAM)
3. LPA(a-13:0/0:0) + Isotetradecanoyl-CoA => Coenzyme A + PA(a-13:0/i-14:0); catalyst: 1-acyl-sn-glycerol-3-phosphate acyltransferase epsilon (AGPAT5)
4. Cytidine triphosphate + PA(a-13:0/i-14:0) => CDP-DG(a-13:0/i-14:0) + Pyrophosphate; catalyst: Phosphatidate cytidylyltransferase 2 (CDS2); EC 2.7.7.41
5. CDP-DG(a-13:0/i-14:0) + Glycerol 3-phosphate => Cytidine monophosphate + PGP(a-13:0/i-14:0); catalyst: CDP-diacylglycerol--glycerol-3-phosphate 3-phosphatidyltransferase, mitochondrial (PGS1); EC 2.7.8.5
6. Water + PGP(a-13:0/i-14:0) => PG(a-13:0/i-14:0) + Phosphate; catalyst: Phosphatidylglycerophosphatase and protein-tyrosine phosphatase 1 (PTPMT1)
7. CDP-DG(i-22:0/a-21:0) + PG(a-13:0/i-14:0) => Cytidine monophosphate + CL(a-13:0/i-14:0/i-22:0/a-21:0); catalyst: Cardiolipin synthase (CRLS1)

Linked pathways
Glycolysis via Dihydroxyacetone phosphate

References
PMID 16678169, PMID 21173190, PMID 22409430, PMID 18238778, PMID 16460752, PMID 24549054, PMID 7772607, PMID 14702039, PMID 17974005